Murein Recycling in an organism or community that the file does not name
Subsystem of GCF_001421965 (apachecolab/GEM-Generation-Pipeline), a genome-scale metabolic model of an organism or community that the file does not name. It holds 31 reactions and 26 genes.
The model file names no subsystems; reactions are grouped by the subsystem or pathway that their identifiers have in BiGG, VMH, KEGG or MetaCyc, so a group may be only a fragment of its pathway.

- L-alanine-D-glutamate ⇌ L-alanine-L-glutamate in the cytosol. L-alanyl-gamma-glutamate epimerase (EC 5.1.1.20), encoded by WP_055996368.1. Rhea 28394, 28395; KEGG R10938; MetaNetX MNXR95690.
- L-alanine-L-glutamate + H2O → L-Alanine + L-Glutamate in the cytosol. L-alanyl-gamma-L-glutamate peptidase (EC 3.4.13.18), encoded by WP_055997354.1 or WP_156361641.1. Rhea 29335, 29336; MetaNetX MNXR101011.
- H2O + Two disacharide linked murein units, tripeptide crosslinked tetrapeptide (A2pm->D-ala) (middle of chain) → Two linked disacharide tetrapeptide and tripeptide murein units (uncrosslinked, middle of chain) in the periplasm. Murein D,D-endopeptidase (murein3px4p) (periplasm), encoded by WP_055999218.1 or WP_056002657.1 or WP_082449636.1. MetaNetX MNXR101435.
- Two linked disacharide tetrapeptide and tripeptide murein units (uncrosslinked, middle of chain) → N-Acetyl-D-glucosamine(anhydrous)N-Acetylmuramyl-tripeptide + N-Acetyl-D-glucosamine(anhydrous)N-Acetylmuramyl-tetrapeptide in the periplasm. Murein lytic transglycosylase (murein4p3p) (periplasm), encoded by WP_055994989.1 or WP_056001933.1 or WP_056003852.1 or WP_156361419.1 or WP_235531754.1. MetaNetX MNXR143246.
- N-Acetyl-D-glucosamine(anhydrous)N-Acetylmuramyl-tripeptide + H2O → L-alanine-D-glutamate-meso-2,6-diaminoheptanedioate + N-Acetyl-D-glucosamine(anhydrous)N-Acetylmuramic acid in the periplasm. N-Acetyl-D-glucosamine(anhydrous)N-Acetylmuramyl-tripeptide amidase (periplasm), encoded by WP_055994877.1 or WP_082449660.1. MetaNetX MNXR95543.
- L-alanine-D-glutamate-meso-2,6-diaminoheptanedioate [periplasm] + ATP [cytosol] + H2O [cytosol] → L-alanine-D-glutamate-meso-2,6-diaminoheptanedioate [cytosol] + ADP [cytosol] + H+ [cytosol] + Phosphate [cytosol]. Tripeptide (LalaDgluMdap) transport via ABC system (periplasm), encoded by WP_055999073.1. MetaNetX MNXR94970.
- L-alanine-D-glutamate-meso-2,6-diaminoheptanedioate + ATP + UDP-N-acetylmuramate → ADP + H+ + Phosphate + UDP-N-acetylmuramoyl-L-alanyl-D-gamma-glutamyl-meso-2,6-diaminopimelate in the cytosol. UDP-N-acetylmuramate:L-alanyl-gamma-D-glutamyl-meso-diaminopimelate ligase, no gene assigned. MetaNetX MNXR143440.
- N-Acetyl-D-glucosamine(anhydrous)N-Acetylmuramic acid [periplasm] + H+ [periplasm] → N-Acetyl-D-glucosamine(anhydrous)N-Acetylmuramic acid [cytosol] + H+ [cytosol]. GlcNAc-anhMurNAc transport in via proton symport (periplasm), encoded by WP_055999802.1. MetaNetX MNXR95555.
- N-Acetyl-D-glucosamine(anhydrous)N-Acetylmuramic acid + H2O → N-Acetyl-D-glucosamine + 1,6-anhydrous-N-Acetylmuramate in the cytosol. N-Acetyl-D-glucosamine(anhydrous)N-Acetylmuramyl beta -1,4-N-acetylglucosaminidase, encoded by WP_055999620.1 or WP_056003984.1. MetaNetX MNXR95550.
- N-Acetyl-D-glucosamine + ATP → N-Acetyl-D-glucosamine 6-phosphate + ADP + H+ in the cytosol. N-acetylglucosamine kinase (EC 2.7.1.59), encoded by WP_056002445.1. Rhea 17417, 17418; KEGG R01201; MetaNetX MNXR95249.
- 1,6-anhydrous-N-Acetylmuramate + ATP + H2O → N-acetylmuramate 6-phosphate + ADP + H+ in the cytosol. 1,6-anhydrous-N-Acetylmuramate kinase, encoded by WP_082449507.1. MetaNetX MNXR95840.
- N-Acetyl-D-glucosamine(anhydrous)N-Acetylmuramyl-tripeptide [periplasm] + H+ [periplasm] → N-Acetyl-D-glucosamine(anhydrous)N-Acetylmuramyl-tripeptide [cytosol] + H+ [cytosol]. GlcNAc-anhMurNAc tripeptide transport in via proton symport (periplasm), encoded by WP_055999802.1. MetaNetX MNXR95545.
- N-Acetyl-D-glucosamine(anhydrous)N-Acetylmuramyl-tripeptide + H2O → N-Acetyl-D-glucosamine + 1,6-anhydrous-N-Acetylmuramyl-tripeptide in the cytosol. N-Acetyl-D-glucosamine(anhydrous)N-Acetylmuramyl-tripeptide beta -1,4-N-acetylglucosaminidase, encoded by WP_055999620.1 or WP_056003984.1. MetaNetX MNXR95544.
- 1,6-anhydrous-N-Acetylmuramyl-tripeptide + H2O → L-alanine-D-glutamate-meso-2,6-diaminoheptanedioate + 1,6-anhydrous-N-Acetylmuramate in the cytosol. Anhydrous-N-Acetylmuramyl-tripeptide amidase, no gene assigned. MetaNetX MNXR95792.
- N-Acetyl-D-glucosamine(anhydrous)N-Acetylmuramyl-tetrapeptide + H2O → L-alanine-D-glutamate-meso-2,6-diaminoheptanedioate-D-alanine + N-Acetyl-D-glucosamine(anhydrous)N-Acetylmuramic acid in the periplasm. N-Acetyl-D-glucosamine(anhydrous)N-Acetylmuramyl-tetrapeptide amidase (periplasm), encoded by WP_055994877.1 or WP_082449660.1. MetaNetX MNXR95546.
- L-alanine-D-glutamate-meso-2,6-diaminoheptanedioate-D-alanine [periplasm] + ATP [cytosol] + H2O [cytosol] → L-alanine-D-glutamate-meso-2,6-diaminoheptanedioate-D-alanine [cytosol] + ADP [cytosol] + H+ [cytosol] + Phosphate [cytosol]. Tetrapeptide (LalaDgluMdapDala) transport via ABC system (periplasm), encoded by WP_055999073.1. MetaNetX MNXR95050.
- L-alanine-D-glutamate-meso-2,6-diaminoheptanedioate-D-alanine + H2O → L-alanine-D-glutamate-meso-2,6-diaminoheptanedioate + D-Alanine in the cytosol. Tetrapeptide L,D-carboxypeptidase, encoded by WP_056002413.1. MetaNetX MNXR95049.
- L-alanine-D-glutamate-meso-2,6-diaminoheptanedioate-D-alanine + ATP + UDP-N-acetylmuramate → ADP + H+ + Phosphate + UDP-N-acetylmuramoyl-L-alanyl-D-gamma-glutamyl-meso-2,6-diaminopimelate-D-alanine in the cytosol. UDP-N-acetylmuramate:L-alanyl-gamma-D-glutamyl-meso-diaminopimelate-D-alanine ligase, no gene assigned. MetaNetX MNXR143441.
- H2O + UDP-N-acetylmuramoyl-L-alanyl-D-gamma-glutamyl-meso-2,6-diaminopimelate-D-alanine → D-Alanine + UDP-N-acetylmuramoyl-L-alanyl-D-gamma-glutamyl-meso-2,6-diaminopimelate in the cytosol. UDP-N-acetylmuramoyl-L-alanyl-D-gamma-glutamyl-meso-2,6-diaminopimelate-D-alanine L,D-carboxypeptidase, encoded by WP_056002413.1. MetaNetX MNXR105116.
- N-Acetyl-D-glucosamine(anhydrous)N-Acetylmuramyl-tetrapeptide [periplasm] + H+ [periplasm] → N-Acetyl-D-glucosamine(anhydrous)N-Acetylmuramyl-tetrapeptide [cytosol] + H+ [cytosol]. GlcNAc-anhMurNAc tetrapeptide transport in via proton symport (periplasm), encoded by WP_055999802.1. MetaNetX MNXR95549.
- N-Acetyl-D-glucosamine(anhydrous)N-Acetylmuramyl-tetrapeptide + H2O → D-Alanine + N-Acetyl-D-glucosamine(anhydrous)N-Acetylmuramyl-tripeptide in the cytosol. N-Acetyl-D-glucosamine(anhydrous)N-Acetylmuramyl-tetrapeptide L,D-carboxypeptidase, encoded by WP_056002413.1. MetaNetX MNXR95547.
- N-Acetyl-D-glucosamine(anhydrous)N-Acetylmuramyl-tetrapeptide + H2O → N-Acetyl-D-glucosamine + 1,6-anhydrous-N-Acetylmuramyl-tetrapeptide in the cytosol. N-Acetyl-D-glucosamine(anhydrous)N-Acetylmuramyl-tetrapeptide beta -1,4-N-acetylglucosaminidase, encoded by WP_055999620.1 or WP_056003984.1. MetaNetX MNXR95548.
- 1,6-anhydrous-N-Acetylmuramyl-tetrapeptide + H2O → D-Alanine + 1,6-anhydrous-N-Acetylmuramyl-tripeptide in the cytosol. Anhydrous-N-Acetylmuramyl-tetrapeptide L,D-carboxypeptidase, encoded by WP_056002413.1. MetaNetX MNXR95794.
- H2O + Two disacharide linked murein units, pentapeptide crosslinked tetrapeptide (A2pm->D-ala) (middle of chain) → Two linked disacharide pentapeptide and tetrapeptide murein units (uncrosslinked, middle of chain) in the periplasm. Murein D,D-endopeptidase (murein5px4p) (periplasm), encoded by WP_055999218.1 or WP_056002657.1 or WP_082449636.1. MetaNetX MNXR101436.
- H2O + Three disacharide linked murein units (tetrapeptide crosslinked tetrapeptide (A2pm->D-ala) & tetrapeptide corsslinked tetrapeptide (A2pm->D-ala)) (middle of chain) → Three disacharide linked murein units (tetrapeptide crosslinked tetrapeptide (A2pm->D-ala), one uncrosslinked tetrapaptide) (middle of chain) in the periplasm. Murein D,D-endopeptidase (murein4px4px4p) (periplasm), encoded by WP_055999218.1 or WP_056002657.1 or WP_082449636.1. MetaNetX MNXR143211.
- Three disacharide linked murein units (tetrapeptide crosslinked tetrapeptide (A2pm->D-ala), one uncrosslinked tetrapaptide) (middle of chain) → N-Acetyl-D-glucosamine(anhydrous)N-Acetylmuramyl-tetrapeptide + Two disacharide linked murein units, tetrapeptide corsslinked tetrapeptide (A2pm->D-ala) (middle of chain) in the periplasm. Murein lytic transglycosylase (murein4px4p4p) (periplasm), encoded by WP_055994989.1 or WP_056001933.1 or WP_056003852.1 or WP_156361419.1 or WP_235531754.1. MetaNetX MNXR143248.
- H2O + Two disacharide linked murein units, tetrapeptide corsslinked tetrapeptide (A2pm->D-ala) (middle of chain) → Two linked disacharide tetrapeptide murein units (uncrosslinked, middle of chain) in the periplasm. Murein D,D-endopeptidase (murein4px4p) (periplasm), encoded by WP_055999218.1 or WP_056002657.1 or WP_082449636.1. MetaNetX MNXR143210.
- Two linked disacharide tetrapeptide murein units (uncrosslinked, middle of chain) → 2 N-Acetyl-D-glucosamine(anhydrous)N-Acetylmuramyl-tetrapeptide in the periplasm. Murein lytic transglycosylase (murein4p4p) (periplasm), encoded by WP_055994989.1 or WP_056001933.1 or WP_056003852.1 or WP_156361419.1 or WP_235531754.1. MetaNetX MNXR143245.
- H2O + Two disacharide linked murein units, tripeptide crosslinked tripeptide (A2pm->A2pm) (middle of chain) → Two linked disacharide tripeptide murein units (uncrosslinked, middle of chain) in the periplasm. Murein L,D-endopeptidase (murein3px3p) (periplasm), encoded by WP_055998978.1 or WP_055999972.1 or WP_056003545.1 or WP_082449240.1 or WP_082449695.1 or WP_082449847.1. MetaNetX MNXR143242.
- Two linked disacharide tripeptide murein units (uncrosslinked, middle of chain) → 2 N-Acetyl-D-glucosamine(anhydrous)N-Acetylmuramyl-tripeptide in the periplasm. Murein lytic transglycosylase (murein3p3p) (periplasm), encoded by WP_055994989.1 or WP_056001933.1 or WP_056003852.1 or WP_156361419.1 or WP_235531754.1. MetaNetX MNXR143247.
- H2O + Two disacharide linked murein units, pentapeptide corsslinked tripeptide (A2pm->A2pm) (middle of chain) → Two linked disacharide pentapeptide and tripeptide murein units (uncrosslinked, middle of chain) in the periplasm. Murein L,D-endopeptidase (murein5px3p) (periplasm), encoded by WP_055998978.1 or WP_055999972.1 or WP_056003545.1 or WP_082449240.1 or WP_082449695.1 or WP_082449847.1. MetaNetX MNXR143243.

Genes: WP_055999073.1, WP_056002413.1, WP_056002445.1, WP_055994877.1, WP_082449660.1, WP_055999620.1, WP_056003984.1, WP_055999802.1, WP_055996368.1, WP_082449507.1, WP_055997354.1, WP_156361641.1, WP_055999218.1, WP_056002657.1, WP_082449636.1, WP_055998978.1, WP_055999972.1, WP_056003545.1, WP_082449240.1, WP_082449695.1, WP_082449847.1, WP_055994989.1, WP_056001933.1, WP_056003852.1, WP_156361419.1, WP_235531754.1